Phenylalanine, tyrosine and tryptophan biosynthesis in Listeria monocytogenes serotype 1/2a str. 88-0478
Subsystem of 1196176.3 (emmamglass/PATHGENN), a genome-scale metabolic model of Listeria monocytogenes serotype 1/2a str. 88-0478. It holds 19 reactions and 29 genes.
The model file names no subsystems; reactions are grouped by the subsystem or pathway that their identifiers have in BiGG, VMH, KEGG or MetaCyc, so a group may be only a fragment of its pathway.
Identifiers like spt:SPA1000 are KEGG genes, often of other species, which seem to stand in for this genome's matching genes.

1. L-Arogenate hydro-lyase (decarboxylating) (rxn19253_c), EC 4.2.1.51, 4.2.1.91
   Pretyrosine + H+ => CO2 + L-Phenylalanine + H2O  (cytosol)
   Genes: spt:SPA1000 or haa:A5892_18630 or ror:RORB6_24320 or lmr:LMR479A_1629 or mmes:MMSR116_04655

2. Shikimate 5-Dehydrogenase (rxn27110_c), EC 1.1.1.25, 1.1.1.282
   Shikimate + NADP <=> NADPH + H+ + 3-Dehydroshikimate  (cytosol)
   Genes: lmn:LM5578_2439 or puv:PUV_21100 or lmo:lmo1490 or lmo:lmo0490

3. 3-DEHYDROQUINATE-DEHYDRATASE-RXN (rxn30580_c), EC 4.2.1.10
   5-Dehydroquinate <=> 3-Dehydroshikimate + H2O  (cytosol)
   Genes: lmo:lmo0491 or puv:PUV_21100

4. Dahpsyn-Rxn.N (rxn38069_c), EC 2.5.1.54, 4.1.2.15
   Phosphoenolpyruvate + H2O + D-Erythrose4-phosphate => Phosphate + DAHP  (cytosol)
   Genes: lmo:lmo1600

5. 3-Dehydroquinate-Synthase-Rxn.D (rxn32559_c), EC 4.2.3.4
   DAHP => Phosphate + 5-Dehydroquinate  (cytosol)
   Genes: lmn:LM5578_2128

6. ATP:shikimate 3-phosphotransferase (rxn38710_c), EC 2.7.1.71
   ATP + Shikimate <=> ADP + H+ + 3-phosphoshikimate  (cytosol)
   Genes: lmn:LM5578_1949

7. 3-Phosphoshikimate 1-Carboxyvinyltransferase (rxn33166_c), EC 2.5.1.19
   3-phosphoshikimate + Phosphoenolpyruvate => 5-O--1-Carboxyvinyl-3-phosphoshikimate + Phosphate  (cytosol)
   Genes: lmom:IJ09_00215 or emg:BBD33_02220

8. Chorismate Synthase (rxn32460_c), EC 4.2.3.5
   5-O--1-Carboxyvinyl-3-phosphoshikimate => Phosphate + Chorismate  (cytosol)
   Genes: lmo:lmo1928

9. ANS (rxn38043_c), EC 4.1.3.27
   L-Glutamine + Chorismate => Pyruvate + Anthranilate + L-Glutamate + H+  (cytosol)
   Genes: lmn:LM5578_1780 or lmn:LM5578_0110 or lmn:LM5578_1779 or sen:SACE_5354

10. ANPRT (rxn38274_c), EC 2.4.2.18
   PRPP + Anthranilate => N-5-phosphoribosyl-anthranilate + PPi + H+  (cytosol)
   Genes: lmn:LM5578_1778 or daa:AKL17_1428

11. Pra Isomerase (rxn28082_c), EC 5.3.1.24
   N-5-phosphoribosyl-anthranilate <=> 1-(2-carboxyphenylamino)-1-deoxyribulose 5-phosphate  (cytosol)
   Genes: lmo:lmo1629

12. 1-(2-Carboxyphenylamino)-1-deoxy-D-ribulose-5-phosphate (rxn33706_c), EC 4.1.1.48
   1-(2-carboxyphenylamino)-1-deoxyribulose 5-phosphate + H+ => Indoleglycerol phosphate + H2O + CO2  (cytosol)
   Genes: lmn:LM5578_1777

13. (1S,2R)-1-C-(Indol-3-Yl)Glycerol 3-Phosphate D-Glyceraldehyde-3-Phosphate-Lyase (rxn33281_c), EC 4.1.2.8, 4.2.1.20
   Indoleglycerol phosphate <=> indol + Glyceraldehyde3-phosphate  (cytosol)
   Genes: lmo:lmo1627 or lmo:lmo1628

14. L-Serine hydro-lyase (adding indoleglycerol-phosphate) (rxn30979_c), EC 4.2.1.122, 4.2.1.20
   L-Serine + indol => L-Tryptophan + H2O  (cytosol)
   Genes: lmo:lmo1627 or lmo:lmo1628

15. Chorismate Pyruvate-Lyase (Amino-Accepting; Anthranilate-Forming) (rxn32242_c), EC 4.1.3.27
   NH3 + Chorismate => H2O + Pyruvate + H+ + Anthranilate  (cytosol)
   Genes: lmn:LM5578_1780 or lmn:LM5578_0110 or lmn:LM5578_1779 or sen:SACE_5354

16. Chorismate Mutase (rxn33299_c), EC 5.4.99.5
   Chorismate => Prephenate  (cytosol)
   Genes: lmo:lmo1926 or lmo:lmo1600

17. Prephenate Dehydratase (rxn33346_c), EC 4.2.1.51, 4.2.1.91
   Prephenate + H+ => Phenylpyruvate + H2O + CO2  (cytosol)
   Genes: spt:SPA1000 or haa:A5892_18630 or ror:RORB6_24320 or lmr:LMR479A_1629 or mmes:MMSR116_04655

18. Prephenate Dehydrogenase (rxn33078_c), EC 1.3.1.12
   NAD + Prephenate => NADH + CO2 + p-hydroxyphenylpyruvate  (cytosol)
   Genes: lmn:LM5578_2125

19. L-arogenate:2-oxoglutarate aminotransferase (rxn37694_c), EC 2.6.1.57, 2.6.1.78
   Oxaloacetate + Pretyrosine <=> L-Aspartate + Prephenate  (cytosol)
   Genes: mdv:C5Q96_00430

Genes: spt:SPA1000, haa:A5892_18630, ror:RORB6_24320, lmr:LMR479A_1629, mmes:MMSR116_04655, lmn:LM5578_1780, lmn:LM5578_0110, lmn:LM5578_1779, sen:SACE_5354, lmo:lmo0491, puv:PUV_21100, lmo:lmo1926, lmo:lmo1600, lmn:LM5578_1778, daa:AKL17_1428, lmn:LM5578_1777, lmn:LM5578_2128, lmo:lmo1629, lmn:LM5578_2439, lmo:lmo1490, lmo:lmo0490, lmom:IJ09_00215, emg:BBD33_02220, lmn:LM5578_1949, lmo:lmo1928, lmo:lmo1627, lmo:lmo1628, lmn:LM5578_2125, mdv:C5Q96_00430